Biosynthesis of cofactors - Pseudomonas aeruginosa PAO1-VE2 (part 1 of 2)
KEGG pathway paei01240
Organism: Pseudomonas aeruginosa PAO1-VE2 (Prokaryotes > Bacteria > other Gammaproteobacteria > Pseudomonas)
Derived from the reference map by orthology, which does not show that the pathway is active here.
Class: Pathway map

Heme biosynthesis, plants and bacteria, glutamate => heme (module M00121, complete in this genome)
(1) L-Glutamate => L-Glutamyl-tRNA(Glu). tRNA(Glu) + L-Glutamate + ATP <=> L-Glutamyl-tRNA(Glu) + Diphosphate + AMP (R05578, EC 6.1.1.17). Catalysed by glutamyl-tRNA synthetase: gltX (N296_3247).
(2) L-Glutamyl-tRNA(Glu) => (S)-4-Amino-5-oxopentanoate. L-Glutamyl-tRNA(Glu) + NADPH + H+ <=> (S)-4-Amino-5-oxopentanoate + tRNA(Glu) + NADP+ (R04109, EC 1.2.1.70). Catalysed by glutamyl-tRNA reductase: hemA (N296_4821).
(3) (S)-4-Amino-5-oxopentanoate => 5-Aminolevulinate. 5-Aminolevulinate <=> (S)-4-Amino-5-oxopentanoate (R02272, EC 5.4.3.8). Catalysed by glutamate-1-semialdehyde 2,1-aminomutase: hemL (N296_4107), N296_4218, N296_5710.
(4) 5-Aminolevulinate => Porphobilinogen. 2 5-Aminolevulinate <=> Porphobilinogen + 2 H2O (R00036, EC 4.2.1.24). Catalysed by porphobilinogen synthase: hemB (N296_5422).
(5) Porphobilinogen => Hydroxymethylbilane. 4 Porphobilinogen + H2O <=> Hydroxymethylbilane + 4 Ammonia (R00084, EC 2.5.1.61). Catalysed by hydroxymethylbilane synthase: hemC (N296_5440).
(6) Hydroxymethylbilane => Uroporphyrinogen III. Hydroxymethylbilane <=> Uroporphyrinogen III + H2O (R03165, EC 4.2.1.75). Catalysed by uroporphyrinogen-III synthase: N296_5439.
(7) Uroporphyrinogen III => Coproporphyrinogen III. Uroporphyrinogen III <=> Coproporphyrinogen III + 4 CO2 (R03197, EC 4.1.1.37). Catalysed by uroporphyrinogen decarboxylase: hemE (N296_5207).
(8) Coproporphyrinogen III => Protoporphyrinogen IX. Coproporphyrinogen III + Oxygen <=> Protoporphyrinogen IX + 2 CO2 + 2 H2O (R03220, EC 1.3.3.3). Catalysed by coproporphyrinogen III oxidase: hemF (N296_24). Alternatively: Coproporphyrinogen III + 2 S-Adenosyl-L-methionine <=> Protoporphyrinogen IX + 2 CO2 + 2 L-Methionine + 2 5'-Deoxyadenosine (R06895, EC 1.3.98.3). Catalysed by oxygen-independent coproporphyrinogen III oxidase: hemN (N296_1588).
(9) Protoporphyrinogen IX => Protoporphyrin. Protoporphyrinogen IX + 3 Acceptor <=> Protoporphyrin + 3 Reduced acceptor (R12605, EC 1.3.99.-). Catalysed by protoporphyrinogen IX oxidase: N296_675.
(10) Protoporphyrin => Heme. Protoporphyrin + Fe2+ <=> Heme + 2 H+ (R00310, EC 4.98.1.1). Catalysed by protoporphyrin/coproporphyrin ferrochelatase: hemH (N296_4810).

Cobalamin biosynthesis, cobyrinate a,c-diamide => cobalamin (module M00122, complete in this genome)
(1) Cob(II)yrinate a,c diamide => Adenosyl cobyrinate a,c diamide. 2 ATP + 2 Cob(II)yrinate a,c diamide + [Reduced NADPH---hemoprotein reductase] <=> 2 Triphosphate + 2 Adenosyl cobyrinate a,c diamide + [Oxidized NADPH---hemoprotein reductase] (R12184, EC 2.5.1.17). Catalysed by cob(I)alamin adenosyltransferase: N296_4544; cob(I)alamin adenosyltransferase: cobO (N296_1312).
(2) Adenosyl cobyrinate a,c diamide => Adenosyl cobyrinate hexaamide. Adenosyl cobyrinate a,c diamide + 4 L-Glutamine + 4 ATP + 4 H2O <=> Adenosyl cobyrinate hexaamide + 4 L-Glutamate + 4 Orthophosphate + 4 ADP (R05225, EC 6.3.5.10). Catalysed by adenosylcobyric acid synthase: cobQ (N296_1317).
(3) Adenosyl cobyrinate hexaamide => Adenosyl cobinamide. ATP + Adenosyl cobyrinate hexaamide + (R)-1-Aminopropan-2-ol <=> ADP + Orthophosphate + Adenosyl cobinamide (R07302, EC 6.3.1.10). Catalysed by cobalamin biosynthesis protein CobC: N296_1316; adenosylcobinamide-phosphate synthase: cobD (N296_1315).
(4) Adenosyl cobinamide => Adenosyl cobinamide phosphate. Adenosyl cobinamide + ATP <=> Adenosyl cobinamide phosphate + ADP (R05221, EC 2.7.1.156). Catalysed by adenosylcobinamide kinase / adenosylcobinamide-phosphate guanylyltransferase: N296_1318. Alternatively: Adenosyl cobinamide + GTP <=> Adenosyl cobinamide phosphate + GDP (R06558, EC 2.7.1.156). Catalysed by adenosylcobinamide kinase / adenosylcobinamide-phosphate guanylyltransferase: N296_1318.
* Alternative to steps 3-4: Adenosyl cobyrinate hexaamide => Adenosyl cobinamide phosphate. Adenosyl cobyrinate hexaamide + D-1-Aminopropan-2-ol O-phosphate + ATP <=> Adenosyl cobinamide phosphate + ADP + Orthophosphate (R06529, EC 6.3.1.10). Catalysed by cobalamin biosynthesis protein CobC: N296_1316; adenosylcobinamide-phosphate synthase: cobD.
(5) Adenosyl cobinamide phosphate => Adenosine-GDP-cobinamide. Adenosyl cobinamide phosphate + GTP <=> Adenosine-GDP-cobinamide + Diphosphate (R05222, EC 2.7.7.62). Catalysed by adenosylcobinamide kinase / adenosylcobinamide-phosphate guanylyltransferase: N296_1318.
(6) New starting compound: Dimethylbenzimidazole => N1-(5-Phospho-alpha-D-ribosyl)-5,6-dimethylbenzimidazole. Nicotinate D-ribonucleotide + Dimethylbenzimidazole <=> Nicotinate + N1-(5-Phospho-alpha-D-ribosyl)-5,6-dimethylbenzimidazole + H+ (R04148, EC 2.4.2.21). Catalysed by nicotinate-nucleotide--dimethylbenzimidazole phosphoribosyltransferase: cobT (N296_1319).
(7) N1-(5-Phospho-alpha-D-ribosyl)-5,6-dimethylbenzimidazole => alpha-Ribazole. N1-(5-Phospho-alpha-D-ribosyl)-5,6-dimethylbenzimidazole + H2O <=> alpha-Ribazole + Orthophosphate (R04594, EC 3.1.3.73). Catalysed by alpha-ribazole phosphatase: N296_1320.
(8) Adenosine-GDP-cobinamide + alpha-Ribazole => Cobamide coenzyme. Cobamide coenzyme + GMP <=> Adenosine-GDP-cobinamide + alpha-Ribazole (R05223, EC 2.7.8.26). Catalysed by adenosylcobinamide-GDP ribazoletransferase: cobS (N296_1322).

Pimeloyl-ACP biosynthesis, BioC-BioH pathway, malonyl-ACP => pimeloyl-ACP (module M00572, complete in this genome)
(1) Malonyl-[acyl-carrier protein] => Malonyl-[acp] methyl ester. S-Adenosyl-L-methionine + Malonyl-[acyl-carrier protein] <=> S-Adenosyl-L-homocysteine + Malonyl-[acp] methyl ester (R09543, EC 2.1.1.197). Catalysed by malonyl-CoA O-methyltransferase: N296_515.
(2) Malonyl-[acp] methyl ester => 3-Ketoglutaryl-[acp] methyl ester. Malonyl-[acp] methyl ester + Malonyl-[acyl-carrier protein] <=> 3-Ketoglutaryl-[acp] methyl ester + CO2 + Acyl-carrier protein (R10115, EC 2.3.1.179, 2.3.1.41). Catalysed by 3-oxoacyl-[acyl-carrier-protein] synthase I: N296_104, N296_1654; 3-oxoacyl-[acyl-carrier-protein] synthase II: fabF (N296_1414), fabF (N296_3070).
(3) 3-Ketoglutaryl-[acp] methyl ester => 3-Hydroxyglutaryl-[acp] methyl ester. 3-Ketoglutaryl-[acp] methyl ester + NADPH + H+ <=> 3-Hydroxyglutaryl-[acp] methyl ester + NADP+ (R10116, EC 1.1.1.100). Catalysed by 3-oxoacyl-[acyl-carrier protein] reductase: N296_1511, N296_187, fabG (N296_3072), N296_4219, N296_4534, N296_4952, N296_5711.
(4) 3-Hydroxyglutaryl-[acp] methyl ester => Enoylglutaryl-[acp] methyl ester. 3-Hydroxyglutaryl-[acp] methyl ester <=> Enoylglutaryl-[acp] methyl ester + H2O (R10117, EC 4.2.1.59). Catalysed by 3-hydroxyacyl-[acyl-carrier-protein] dehydratase: fabZ (N296_3769).
(5) Enoylglutaryl-[acp] methyl ester => Glutaryl-[acp] methyl ester. Enoylglutaryl-[acp] methyl ester + NADPH + H+ <=> Glutaryl-[acp] methyl ester + NADP+ (R10118, EC 1.3.1.10). Catalysed by enoyl-[acyl-carrier protein] reductase I: fabI (N296_1861).
(6) Glutaryl-[acp] methyl ester => 3-Ketopimeloyl-[acp] methyl ester. Glutaryl-[acp] methyl ester + Malonyl-[acyl-carrier protein] <=> 3-Ketopimeloyl-[acp] methyl ester + CO2 + Acyl-carrier protein (R10119, EC 2.3.1.179, 2.3.1.41). Catalysed by 3-oxoacyl-[acyl-carrier-protein] synthase I: N296_104, N296_1654; 3-oxoacyl-[acyl-carrier-protein] synthase II: fabF.
(7) 3-Ketopimeloyl-[acp] methyl ester => 3-Hydroxypimeloyl-[acp] methyl ester. 3-Ketopimeloyl-[acp] methyl ester + NADPH + H+ <=> 3-Hydroxypimeloyl-[acp] methyl ester + NADP+ (R10120, EC 1.1.1.100). Catalysed by 3-oxoacyl-[acyl-carrier protein] reductase: N296_1511, N296_187, fabG, N296_4219, N296_4534, N296_4952, N296_5711.
(8) 3-Hydroxypimeloyl-[acp] methyl ester => Enoylpimeloyl-[acp] methyl ester. 3-Hydroxypimeloyl-[acp] methyl ester <=> Enoylpimeloyl-[acp] methyl ester + H2O (R10121, EC 4.2.1.59). Catalysed by 3-hydroxyacyl-[acyl-carrier-protein] dehydratase: fabZ.
(9) Enoylpimeloyl-[acp] methyl ester => Pimeloyl-[acyl-carrier protein] methyl ester. Enoylpimeloyl-[acp] methyl ester + NADPH + H+ <=> Pimeloyl-[acyl-carrier protein] methyl ester + NADP+ (R10122, EC 1.3.1.10). Catalysed by enoyl-[acyl-carrier protein] reductase I: fabI.
(10) Pimeloyl-[acyl-carrier protein] methyl ester => Pimeloyl-[acyl-carrier protein]. Pimeloyl-[acyl-carrier protein] methyl ester + H2O <=> Pimeloyl-[acyl-carrier protein] + Methanol (R09725, EC 3.1.1.85). Catalysed by pimeloyl-[acyl-carrier protein] methyl ester esterase: N296_514.

Riboflavin biosynthesis, plants and bacteria, GTP => riboflavin/FMN/FAD (module M00125, complete in this genome)
(1) GTP => 2,5-Diamino-6-(5-phospho-D-ribosylamino)pyrimidin-4(3H)-one. GTP + 4 H2O <=> Formate + 2,5-Diamino-6-(5-phospho-D-ribosylamino)pyrimidin-4(3H)-one + 2 Orthophosphate (R00425, EC 3.5.4.25). Catalysed by GTP cyclohydrolase II: ribA (N296_4176); 3,4-dihydroxy 2-butanone 4-phosphate synthase / GTP cyclohydrolase II: ribB (N296_4183).
(2) 2,5-Diamino-6-(5-phospho-D-ribosylamino)pyrimidin-4(3H)-one => 5-Amino-6-(5'-phosphoribosylamino)uracil. 2,5-Diamino-6-(5-phospho-D-ribosylamino)pyrimidin-4(3H)-one + H2O <=> 5-Amino-6-(5'-phosphoribosylamino)uracil + Ammonia (R03459, EC 3.5.4.26). Catalysed by diaminohydroxyphosphoribosylaminopyrimidine deaminase / 5-amino-6-(5-phosphoribosylamino)uracil reductase: ribD (N296_4185).
(3) 5-Amino-6-(5'-phosphoribosylamino)uracil => 5-Amino-6-(5'-phospho-D-ribitylamino)uracil. 5-Amino-6-(5'-phospho-D-ribitylamino)uracil + NADP+ <=> 5-Amino-6-(5'-phosphoribosylamino)uracil + NADPH + H+ (R03458, EC 1.1.1.193). Catalysed by diaminohydroxyphosphoribosylaminopyrimidine deaminase / 5-amino-6-(5-phosphoribosylamino)uracil reductase: ribD.
(4) 5-Amino-6-(5'-phospho-D-ribitylamino)uracil => 5-Amino-6-(1-D-ribitylamino)uracil. 5-Amino-6-(5'-phospho-D-ribitylamino)uracil + H2O <=> 5-Amino-6-(1-D-ribitylamino)uracil + Orthophosphate (R07280, EC 3.1.3.104). Catalysed by FMN hydrolase / 5-amino-6-(5-phospho-D-ribitylamino)uracil phosphatase: N296_5461.
(5) New starting compound: D-Ribulose 5-phosphate => L-3,4-Dihydroxybutan-2-one 4-phosphate. D-Ribulose 5-phosphate <=> L-3,4-Dihydroxybutan-2-one 4-phosphate + Formate (R07281, EC 4.1.99.12). Catalysed by 3,4-dihydroxy 2-butanone 4-phosphate synthase / GTP cyclohydrolase II: ribB.
(6) 5-Amino-6-(1-D-ribitylamino)uracil + L-3,4-Dihydroxybutan-2-one 4-phosphate => 6,7-Dimethyl-8-(D-ribityl)lumazine. 5-Amino-6-(1-D-ribitylamino)uracil + L-3,4-Dihydroxybutan-2-one 4-phosphate <=> 6,7-Dimethyl-8-(D-ribityl)lumazine + 2 H2O + Orthophosphate (R04457, EC 2.5.1.78). Catalysed by 6,7-dimethyl-8-ribityllumazine synthase: ribH (N296_4182).
(7) 6,7-Dimethyl-8-(D-ribityl)lumazine => Riboflavin. 2 6,7-Dimethyl-8-(D-ribityl)lumazine <=> Riboflavin + 5-Amino-6-(1-D-ribitylamino)uracil (R00066, EC 2.5.1.9). Catalysed by riboflavin synthase: ribE (N296_4184).
(8) Riboflavin => FMN. ATP + Riboflavin <=> ADP + FMN (R00549, EC 2.7.1.26). Catalysed by riboflavin kinase / FMN adenylyltransferase: ribF (N296_4711).
(9) FMN => FAD. ATP + FMN <=> Diphosphate + FAD (R00161, EC 2.7.7.2). Catalysed by riboflavin kinase / FMN adenylyltransferase: ribF.

Ubiquinone biosynthesis, prokaryotes, chorismate (+ polyprenyl-PP) => ubiquinol (module M00117, complete in this genome)
(1) Chorismate <=> 4-Hydroxybenzoate. 4-Hydroxybenzoate + Pyruvate <=> Chorismate (R01302, EC 4.1.3.40). Catalysed by chorismate lyase: N296_5537.
(2) 4-Hydroxybenzoate + all-trans-Polyprenyl diphosphate => 4-Hydroxy-3-polyprenylbenzoate. all-trans-Polyprenyl diphosphate + 4-Hydroxybenzoate <=> 4-Hydroxy-3-polyprenylbenzoate + Diphosphate (R05000, EC 2.5.1.39). Catalysed by 4-hydroxybenzoate polyprenyltransferase: ubiA (N296_5538).
(3) 4-Hydroxy-3-polyprenylbenzoate => 2-Polyprenylphenol. 2-Polyprenylphenol + CO2 <=> 4-Hydroxy-3-polyprenylbenzoate (R04985, EC 4.1.1.98). Catalysed by 4-hydroxy-3-polyprenylbenzoate decarboxylase: ubiD (N296_5416); flavin prenyltransferase: N296_4148.
(4) 2-Polyprenylphenol => 2-Polyprenyl-6-hydroxyphenol. 2-Polyprenylphenol + NADPH + H+ + Oxygen <=> 2-Polyprenyl-6-hydroxyphenol + NADP+ + H2O (R08768, EC 1.14.13.240). Catalysed by 2-polyprenylphenol 6-hydroxylase: N296_5399.
(5) 2-Polyprenyl-6-hydroxyphenol => 2-Polyprenyl-6-methoxyphenol. 2-Polyprenyl-6-hydroxyphenol + S-Adenosyl-L-methionine <=> 2-Polyprenyl-6-methoxyphenol + S-Adenosyl-L-homocysteine (R08769, EC 2.1.1.222). Catalysed by 2-polyprenyl-6-hydroxyphenyl methylase / 3-demethylubiquinone-9 3-methyltransferase: ubiG (N296_3282).
(6) 2-Polyprenyl-6-methoxyphenol => 2-Methoxy-6-all-trans-polyprenyl-1,4-benzoquinol. 2-Polyprenyl-6-methoxyphenol + Oxygen <=> 2-Methoxy-6-all-trans-polyprenyl-1,4-benzoquinol + H2O (R12658, EC 1.14.13.-). Catalysed by 2-octaprenyl-6-methoxyphenol hydroxylase: ubiH (N296_5401).
(7) 2-Methoxy-6-all-trans-polyprenyl-1,4-benzoquinol => 5-Methoxy-2-methyl-3-(all-trans-polyprenyl)benzene-1,4-diol. S-Adenosyl-L-methionine + 2-Methoxy-6-all-trans-polyprenyl-1,4-benzoquinol <=> S-Adenosyl-L-homocysteine + 5-Methoxy-2-methyl-3-(all-trans-polyprenyl)benzene-1,4-diol (R09737, EC 2.1.1.201). Catalysed by demethylmenaquinone methyltransferase / 2-methoxy-6-polyprenyl-1,4-benzoquinol methylase: N296_5236.
(8) 5-Methoxy-2-methyl-3-(all-trans-polyprenyl)benzene-1,4-diol => 3-Demethylubiquinol. 5-Methoxy-2-methyl-3-(all-trans-polyprenyl)benzene-1,4-diol + Reduced acceptor + Oxygen <=> 3-Demethylubiquinol + Acceptor + H2O (R12067, EC 1.14.99.60). Catalysed by 3-demethoxyubiquinol 3-hydroxylase: coq7 (N296_669).
(9) 3-Demethylubiquinol => Ubiquinol. S-Adenosyl-L-methionine + 3-Demethylubiquinol <=> S-Adenosyl-L-homocysteine + Ubiquinol (R12657, EC 2.1.1.64). Catalysed by 2-polyprenyl-6-hydroxyphenyl methylase / 3-demethylubiquinone-9 3-methyltransferase: ubiG.

Siroheme biosynthesis, glutamyl-tRNA => siroheme (module M00846, complete in this genome)
(1) L-Glutamyl-tRNA(Glu) => (S)-4-Amino-5-oxopentanoate. Reaction R04109 (hemA), as in step 2 of module M00121.
(2) (S)-4-Amino-5-oxopentanoate => 5-Aminolevulinate. Reaction R02272 (hemL, N296_4218, N296_5710), as in step 3 of module M00121.
(3) 5-Aminolevulinate => Porphobilinogen. Reaction R00036 (hemB), as in step 4 of module M00121.
(4) Porphobilinogen => Hydroxymethylbilane. Reaction R00084 (hemC), as in step 5 of module M00121.
(5) Hydroxymethylbilane => Uroporphyrinogen III. Reaction R03165 (N296_5439), as in step 6 of module M00121.
(6) Uroporphyrinogen III => Precorrin 2. 2 S-Adenosyl-L-methionine + Uroporphyrinogen III <=> 2 S-Adenosyl-L-homocysteine + Precorrin 2 (R03194, EC 2.1.1.107). Catalysed by uroporphyrin-III C-methyltransferase / precorrin-2 dehydrogenase / sirohydrochlorin ferrochelatase: cobA (N296_2691); uroporphyrin-III C-methyltransferase: cobA (N296_1826), cobA (N296_522); uroporphyrin-III C-methyltransferase: N296_5438.
(7) Precorrin 2 => Sirohydrochlorin. Precorrin 2 + NAD+ <=> Sirohydrochlorin + NADH + H+ (R03947, EC 1.3.1.76). Catalysed by uroporphyrin-III C-methyltransferase / precorrin-2 dehydrogenase / sirohydrochlorin ferrochelatase: cobA.
(8) Sirohydrochlorin => Siroheme. Siroheme + 2 H+ <=> Fe2+ + Sirohydrochlorin (R02864, EC 4.99.1.4). Catalysed by uroporphyrin-III C-methyltransferase / precorrin-2 dehydrogenase / sirohydrochlorin ferrochelatase: cobA.

Ubiquinone biosynthesis, O2-independent, prokaryotes, chorismate (+ polyprenyl-PP) => ubiquinol (module M00989, complete in this genome)
(1) Chorismate <=> 4-Hydroxybenzoate. Reaction R01302 (N296_5537), as in step 1 of module M00117.
(2) 4-Hydroxybenzoate + all-trans-Polyprenyl diphosphate => 4-Hydroxy-3-polyprenylbenzoate. Reaction R05000 (ubiA), as in step 2 of module M00117.
(3) 4-Hydroxy-3-polyprenylbenzoate => 2-Polyprenylphenol. Reaction R04985 (ubiD, N296_4148), as in step 3 of module M00117.
(4) 2-Polyprenylphenol => 2-Polyprenyl-6-hydroxyphenol. 2-Polyprenylphenol + Prephenate + Acceptor <=> 2-Polyprenyl-6-hydroxyphenol + Phenylpyruvate + CO2 + Reduced acceptor (R13439, EC 1.97.1.15). Catalysed by 2-(all-trans-polyprenyl)phenol 6-hydroxylase (prephenate) UbiU: N296_4042; 2-(all-trans-polyprenyl)phenol 6-hydroxylase (prephenate) UbiV: N296_4041.
(5) 2-Polyprenyl-6-hydroxyphenol => 2-Polyprenyl-6-methoxyphenol. Reaction R08769 (ubiG), as in step 5 of module M00117.
(6) 2-Polyprenyl-6-methoxyphenol => 2-Methoxy-6-all-trans-polyprenyl-1,4-benzoquinol. 2-Polyprenyl-6-methoxyphenol + Prephenate + Acceptor <=> 2-Methoxy-6-all-trans-polyprenyl-1,4-benzoquinol + Phenylpyruvate + CO2 + Reduced acceptor (R13440, EC 1.97.1.15). Catalysed by 2-(all-trans-polyprenyl)phenol 6-hydroxylase (prephenate) UbiU: N296_4042; 2-(all-trans-polyprenyl)phenol 6-hydroxylase (prephenate) UbiV: N296_4041.
(7) 2-Methoxy-6-all-trans-polyprenyl-1,4-benzoquinol => 5-Methoxy-2-methyl-3-(all-trans-polyprenyl)benzene-1,4-diol. Reaction R09737 (N296_5236), as in step 7 of module M00117.
(8) 5-Methoxy-2-methyl-3-(all-trans-polyprenyl)benzene-1,4-diol => 3-Demethylubiquinol. 5-Methoxy-2-methyl-3-(all-trans-polyprenyl)benzene-1,4-diol + Prephenate + Acceptor <=> 3-Demethylubiquinol + Phenylpyruvate + CO2 + Reduced acceptor (R13441, EC 1.97.1.15). Catalysed by 2-(all-trans-polyprenyl)phenol 6-hydroxylase (prephenate) UbiU: N296_4042; 2-(all-trans-polyprenyl)phenol 6-hydroxylase (prephenate) UbiV: N296_4041.
(9) 3-Demethylubiquinol => Ubiquinol. Reaction R12657 (ubiG), as in step 9 of module M00117.

Tetrahydrofolate biosynthesis, GTP => THF (module M00126, complete in this genome)
(1) GTP => Formamidopyrimidine nucleoside triphosphate. GTP + H2O <=> Formamidopyrimidine nucleoside triphosphate (R00428, EC 3.5.4.16). Catalysed by GTP cyclohydrolase IA: folE (N296_1720), folE (N296_3560); GTP cyclohydrolase IB: N296_5726.
(2) Formamidopyrimidine nucleoside triphosphate => 2,5-Diaminopyrimidine nucleoside triphosphate. Formamidopyrimidine nucleoside triphosphate + H2O <=> 2,5-Diaminopyrimidine nucleoside triphosphate + Formate (R05046, EC 3.5.4.16). Catalysed by GTP cyclohydrolase IA: folE; GTP cyclohydrolase IB: N296_5726.
(3) 2,5-Diaminopyrimidine nucleoside triphosphate <=> 2,5-Diamino-6-(5'-triphosphoryl-3',4'-trihydroxy-2'-oxopentyl)-amino-4-oxopyrimidine (R05048, EC 3.5.4.16). Catalysed by GTP cyclohydrolase IA: folE; GTP cyclohydrolase IB: N296_5726.
(4) 2,5-Diamino-6-(5'-triphosphoryl-3',4'-trihydroxy-2'-oxopentyl)-amino-4-oxopyrimidine => 7,8-Dihydroneopterin 3'-triphosphate. 7,8-Dihydroneopterin 3'-triphosphate + H2O <=> 2,5-Diamino-6-(5'-triphosphoryl-3',4'-trihydroxy-2'-oxopentyl)-amino-4-oxopyrimidine (R04639, EC 3.5.4.16). Catalysed by GTP cyclohydrolase IA: folE; GTP cyclohydrolase IB: N296_5726.
(5) 7,8-Dihydroneopterin 3'-triphosphate => Dihydroneopterin phosphate. Reaction R04638. No gene is listed for this step.
(6) Dihydroneopterin phosphate => 7,8-Dihydroneopterin. Reaction R04621. No gene is listed for this step.
* Alternative to steps 5-6: 7,8-Dihydroneopterin 3'-triphosphate => 7,8-Dihydroneopterin. 7,8-Dihydroneopterin 3'-triphosphate + 3 H2O <=> 7,8-Dihydroneopterin + 3 Orthophosphate (R04620, EC 3.1.3.1). Catalysed by alkaline phosphatase: phoA (N296_3412); alkaline phosphatase D: N296_4039.
(7) 7,8-Dihydroneopterin => 6-(Hydroxymethyl)-7,8-dihydropterin. 7,8-Dihydroneopterin <=> Glycolaldehyde + 6-(Hydroxymethyl)-7,8-dihydropterin (R03504, EC 4.1.2.25). Catalysed by 7,8-dihydroneopterin aldolase/epimerase/oxygenase: folB (N296_597).
(8) 6-(Hydroxymethyl)-7,8-dihydropterin => 6-Hydroxymethyl-7,8-dihydropterin diphosphate. ATP + 6-(Hydroxymethyl)-7,8-dihydropterin <=> AMP + 6-Hydroxymethyl-7,8-dihydropterin diphosphate (R03503, EC 2.7.6.3). Catalysed by 2-amino-4-hydroxy-6-hydroxymethyldihydropteridine diphosphokinase: folK (N296_4892), folK (N296_599).
(9) From the product of step 7: 6-(Hydroxymethyl)-7,8-dihydropterin => Dihydropteroate. 6-(Hydroxymethyl)-7,8-dihydropterin + 4-Aminobenzoate <=> Dihydropteroate + H2O (R03066, EC 2.5.1.15). Catalysed by dihydropteroate synthase: folP (N296_4915).
(10) From the product of step 8: 6-Hydroxymethyl-7,8-dihydropterin diphosphate => Dihydropteroate. 6-Hydroxymethyl-7,8-dihydropterin diphosphate + 4-Aminobenzoate <=> Diphosphate + Dihydropteroate (R03067, EC 2.5.1.15). Catalysed by dihydropteroate synthase: folP.
(11) Dihydropteroate => Dihydrofolate. ATP + Dihydropteroate + L-Glutamate <=> ADP + Orthophosphate + Dihydrofolate (R02237, EC 6.3.2.12, 6.3.2.17). Catalysed by dihydrofolate synthase / folylpolyglutamate synthase: folC (N296_3220).
(12) Dihydrofolate <=> Tetrahydrofolate. Tetrahydrofolate + NAD+ <=> Dihydrofolate + NADH + H+ (R00936, EC 1.5.1.3). Catalysed by dihydrofolate reductase: N296_359. Alternatively: Tetrahydrofolate + NADP+ <=> Dihydrofolate + NADPH + H+ (R00939, EC 1.5.1.3). Catalysed by dihydrofolate reductase: N296_359.

NAD biosynthesis, aspartate => quinolinate => NAD (module M00115, complete in this genome)
(1) L-Aspartate => Iminoaspartate. L-Aspartate + Oxygen <=> Iminoaspartate + Hydrogen peroxide (R00481, EC 1.4.3.16). Catalysed by L-aspartate oxidase: nadB (N296_786). Alternatively: L-Aspartate + NAD+ <=> Iminoaspartate + NADH + H+ (R07410, EC 1.4.1.21). Catalysed by aspartate dehydrogenase: N296_3628. Alternatively: L-Aspartate + NADP+ <=> Iminoaspartate + NADPH + H+ (R07407, EC 1.4.1.21). Catalysed by aspartate dehydrogenase: N296_3628.
(2) Iminoaspartate => Quinolinate. Quinolinate + 2 H2O + Orthophosphate <=> Iminoaspartate + Glycerone phosphate (R04292, EC 2.5.1.72). Catalysed by quinolinate synthase: nadA (N296_1037).
(3) Quinolinate => Nicotinate D-ribonucleotide. Nicotinate D-ribonucleotide + Diphosphate + CO2 <=> Quinolinate + 5-Phospho-alpha-D-ribose 1-diphosphate (R03348, EC 2.4.2.19). Catalysed by nicotinate-nucleotide pyrophosphorylase (carboxylating): nadC (N296_4670).
(4) Nicotinate D-ribonucleotide => Deamino-NAD+. ATP + Nicotinate D-ribonucleotide <=> Diphosphate + Deamino-NAD+ (R03005, EC 2.7.7.18). Catalysed by nicotinate-nucleotide adenylyltransferase: nadD (N296_4135).
(5) Deamino-NAD+ => NAD+. ATP + Deamino-NAD+ + Ammonia <=> AMP + Diphosphate + NAD+ (R00189, EC 6.3.1.5). Catalysed by NAD+ synthase: nadE (N296_5090).

Pyridoxal phosphate biosynthesis, erythrose-4P => pyridoxal-P (module M00124, complete in this genome)
(1) D-Erythrose 4-phosphate <=> 4-Phospho-D-erythronate. D-Erythrose 4-phosphate + NAD+ + H2O <=> 4-Phospho-D-erythronate + NADH + H+ (R01825, EC 1.2.1.72). Catalysed by D-erythrose 4-phosphate dehydrogenase: epd (N296_564).
(2) 4-Phospho-D-erythronate <=> 2-Oxo-3-hydroxy-4-phosphobutanoate. 4-Phospho-D-erythronate + NAD+ <=> 2-Oxo-3-hydroxy-4-phosphobutanoate + NADH + H+ (R04210, EC 1.1.1.290). Catalysed by erythronate-4-phosphate dehydrogenase: pdxB (N296_1416).
(3) 2-Oxo-3-hydroxy-4-phosphobutanoate <=> O-Phospho-4-hydroxy-L-threonine. O-Phospho-4-hydroxy-L-threonine + 2-Oxoglutarate <=> 2-Oxo-3-hydroxy-4-phosphobutanoate + L-Glutamate (R05085, EC 2.6.1.52). Catalysed by phosphoserine aminotransferase: serC (N296_3278).
(4) O-Phospho-4-hydroxy-L-threonine => 2-Amino-3-oxo-4-phosphonooxybutyrate. O-Phospho-4-hydroxy-L-threonine + NAD+ <=> 2-Amino-3-oxo-4-phosphonooxybutyrate + NADH + H+ (R05681, EC 1.1.1.262). Catalysed by 4-hydroxythreonine-4-phosphate dehydrogenase: N296_2285, pdxA (N296_608).
(5) 2-Amino-3-oxo-4-phosphonooxybutyrate => 3-Amino-2-oxopropyl phosphate. 2-Amino-3-oxo-4-phosphonooxybutyrate <=> 3-Amino-2-oxopropyl phosphate + CO2 (R07406, EC 1.1.1.262). Catalysed by 4-hydroxythreonine-4-phosphate dehydrogenase: N296_2285, pdxA.
(6) 3-Amino-2-oxopropyl phosphate => Pyridoxine phosphate. 3-Amino-2-oxopropyl phosphate + 1-Deoxy-D-xylulose 5-phosphate <=> Pyridoxine phosphate + Orthophosphate + 2 H2O (R05838, EC 2.6.99.2). Catalysed by pyridoxine 5-phosphate synthase: pdxJ (N296_799).
(7) Pyridoxine phosphate => Pyridoxal phosphate. Pyridoxine phosphate + Oxygen <=> Hydrogen peroxide + Pyridoxal phosphate (R00278, EC 1.4.3.5). Catalysed by pyridoxamine 5'-phosphate oxidase: pdxH (N296_1085).

Pyrimidine ribonucleotide biosynthesis, UMP => UDP/UTP,CDP/CTP (module M00052, complete in this genome)
(1) UMP <=> UDP. ATP + UMP <=> ADP + UDP (R00158, EC 2.7.4.22). Catalysed by uridylate kinase: pyrH (N296_3778).
(2) UDP <=> UTP. ATP + UDP <=> ADP + UTP (R00156, EC 2.7.4.6). Catalysed by nucleoside-diphosphate kinase: ndk (N296_3932).
(3) UTP => CTP. ATP + UTP + Ammonia <=> ADP + Orthophosphate + CTP (R00571, EC 6.3.4.2). Catalysed by CTP synthase: pyrG (N296_3761). Alternatively: ATP + UTP + L-Glutamine + H2O <=> ADP + Orthophosphate + CTP + L-Glutamate (R00573, EC 6.3.4.2). Catalysed by CTP synthase: pyrG.
(4) CTP <=> CDP. ATP + CDP <=> ADP + CTP (R00570, EC 2.7.4.6). Catalysed by nucleoside-diphosphate kinase: ndk.

Pantothenate biosynthesis, valine/L-aspartate => pantothenate (module M00119, complete in this genome)
(1) L-Valine <=> 3-Methyl-2-oxobutanoic acid. L-Valine + 2-Oxoglutarate <=> 3-Methyl-2-oxobutanoic acid + L-Glutamate (R01214, EC 2.6.1.42). Catalysed by branched-chain amino acid aminotransferase: ilvE (N296_5186).
(2) 3-Methyl-2-oxobutanoic acid => 2-Dehydropantoate. 5,10-Methylenetetrahydrofolate + 3-Methyl-2-oxobutanoic acid + H2O <=> Tetrahydrofolate + 2-Dehydropantoate (R01226, EC 2.1.2.11). Catalysed by 3-methyl-2-oxobutanoate hydroxymethyltransferase: panB (N296_1643), panB (N296_4893).
(3) 2-Dehydropantoate => (R)-Pantoate. (R)-Pantoate + NADP+ <=> 2-Dehydropantoate + NADPH + H+ (R02472, EC 1.1.1.169). Catalysed by 2-dehydropantoate 2-reductase: N296_1800, N296_4542.
(4) New starting compound: L-Aspartate => beta-Alanine. L-Aspartate <=> beta-Alanine + CO2 (R00489, EC 4.1.1.11). Catalysed by aspartate 1-decarboxylase: panD (N296_4895).
(5) (R)-Pantoate + beta-Alanine => Pantothenate. ATP + (R)-Pantoate + beta-Alanine <=> AMP + Diphosphate + Pantothenate (R02473, EC 6.3.2.1). Catalysed by pantoate--beta-alanine ligase: panC (N296_4894).

Coenzyme A biosynthesis, pantothenate => CoA (module M00120, complete in this genome)
(1) Pantothenate => D-4'-Phosphopantothenate. ATP + Pantothenate <=> ADP + D-4'-Phosphopantothenate (R03018, EC 2.7.1.33). Catalysed by type III pantothenate kinase: coaX (N296_4415).
(2) D-4'-Phosphopantothenate => (R)-4'-Phosphopantothenoyl-L-cysteine. CTP + D-4'-Phosphopantothenate + L-Cysteine <=> CMP + Diphosphate + (R)-4'-Phosphopantothenoyl-L-cysteine (R04231, EC 6.3.2.5). Catalysed by phosphopantothenoylcysteine decarboxylase / phosphopantothenate---cysteine ligase: coaBC (N296_5500).
